Degradation of aromatic compounds - Methanosarcina mazei C16
KEGG pathway mmac01220
Organism: Methanosarcina mazei C16 (Prokaryotes > Archaea > Methanobacteriota > Methanosarcina)
The steps and any description are KEGG's general ones. This genome's genes are matched to them by orthology.
Class: Pathway map

Reactions:
2-Hydroxy-6-ketononatrienedioate => 2-Hydroxy-2,4-pentadienoate. 2-Hydroxy-6-ketononatrienedioate + H2O <=> 2-Hydroxy-2,4-pentadienoate + Fumarate (R06789, EC 3.7.1.14). Catalysed by 2-hydroxy-6-oxonona-2,4-dienedioate hydrolase: MSMAC_0759.
Succinate + 2-Hydroxy-2,4-pentadienoate => 2-Hydroxy-6-oxonona-2,4-diene-1,9-dioate. 2-Hydroxy-2,4-pentadienoate + Succinate <=> 2-Hydroxy-6-oxonona-2,4-diene-1,9-dioate + H2O (R02603, EC 3.7.1.14). Catalysed by 2-hydroxy-6-oxonona-2,4-dienedioate hydrolase: MSMAC_0759.
Phenol => 4-Hydroxybenzoate. 4-Hydroxybenzoate <=> Phenol + CO2 (R01238, EC 4.1.1.61). Catalysed by flavin prenyltransferase: MSMAC_1622.
1-Hydroxymethylnaphthalene => 1-Naphthaldehyde. 1-Hydroxymethylnaphthalene + NAD+ <=> 1-Naphthaldehyde + NADH + H+ (R06917, EC 1.1.1.1). Catalysed by alcohol dehydrogenase: MSMAC_1167.
(2-Naphthyl)methanol => 2-Naphthaldehyde. (2-Naphthyl)methanol + NAD+ <=> 2-Naphthaldehyde + NADH + H+ (R06927, EC 1.1.1.1). Catalysed by alcohol dehydrogenase: MSMAC_1167.
